Pathway: Streptomycin biosynthesis - Paraburkholderia phytofirmans OLGA172
KEGG pathway buz00521
Organism: Paraburkholderia phytofirmans OLGA172 (Prokaryotes > Bacteria > Betaproteobacteria > Paraburkholderia)
Projected from a reference pathway through KEGG orthologs, so not all of it need apply to this organism.
Class: Metabolism > Biosynthesis of other secondary metabolites

Streptomycin is an aminocyclitol-aminoglycoside antibiotic produced by Streptomyces griseus. Streptomycin consists of aminocyclitol (streptidine), 6-deoxyhexose (streptose), and N-methyl-L-glucosamine moieties, which are formed by independent biosynthetic pathways. All of the moieties are derived from D-glucose. The streptidine moiety is synthesized via myo-inositol, which is then oxidized at C-1 and transaminated to give scyllo-inosamine. After phosphorylation, the compound is transamidinated by arginine. The same procedure is repeated at the C-3 position. The streptose moiety is made from D-glucose via a dTDP-glucose pathway. The exact biosynthetic route for the N-methyl-L-glucosamine moiety is unknown, though the biosynthetic gene cluster have been proposed.

## dTDP-L-Rha biosynthesis, Glc-1P => dTDP-L-Rha (module M00793, complete in this genome)
1) D-Glucose 1-phosphate => dTDP-glucose. dTTP + D-Glucose 1-phosphate <=> Diphosphate + dTDP-glucose (R02328, EC 2.7.7.24). Catalysed by glucose-1-phosphate thymidylyltransferase: AYM40_03090.
2) dTDP-glucose => dTDP-4-oxo-6-deoxy-D-glucose. dTDP-glucose <=> dTDP-4-oxo-6-deoxy-D-glucose + H2O (R06513, EC 4.2.1.46). Catalysed by dTDP-glucose 4,6-dehydratase: AYM40_03085.
3) dTDP-4-oxo-6-deoxy-D-glucose <=> dTDP-4-dehydro-beta-L-rhamnose (R06514, EC 5.1.3.13). Catalysed by dTDP-4-dehydrorhamnose 3,5-epimerase: AYM40_05985, AYM40_25170, AYM40_03095.
4) dTDP-4-dehydro-beta-L-rhamnose => dTDP-L-rhamnose. dTDP-L-rhamnose + NADP+ <=> dTDP-4-dehydro-beta-L-rhamnose + NADPH + H+ (R02777, EC 1.1.1.133). Catalysed by dTDP-4-dehydrorhamnose reductase: AYM40_05415, AYM40_03100.

## Further reactions
D-Glucose 1-phosphate <=> D-Glucose 6-phosphate (R08639, EC 5.4.2.2). Catalysed by phosphoglucomutase: AYM40_28455; phosphomannomutase / phosphoglucomutase: AYM40_03500.
1D-myo-Inositol 3-phosphate => myo-Inositol. 1D-myo-Inositol 3-phosphate + H2O <=> myo-Inositol + Orthophosphate (R01187, EC 3.1.3.25). Catalysed by myo-inositol-1(or 4)-monophosphatase: AYM40_13050.
myo-Inositol => 2,4,6/3,5-Pentahydroxycyclohexanone. myo-Inositol + NAD+ <=> 2,4,6/3,5-Pentahydroxycyclohexanone + NADH + H+ (R01183, EC 1.1.1.18). Catalysed by myo-inositol 2-dehydrogenase / D-chiro-inositol 1-dehydrogenase: AYM40_14140, AYM40_14145.
D-Glucose => D-Glucose 6-phosphate. ATP + D-Glucose <=> ADP + D-Glucose 6-phosphate (R00299, EC 2.7.1.2). Catalysed by glucokinase: AYM40_03890.

## Compounds on the reference map, across all species
D-Glucose; D-Glucose 6-phosphate; D-Glucose 1-phosphate; myo-Inositol; Streptomycin; dTDP-4-dehydro-beta-L-rhamnose; 2,4,6/3,5-Pentahydroxycyclohexanone; dTDP-glucose; Streptidine 6-phosphate; Streptomycin 6-phosphate; 1-Amino-1-deoxy-scyllo-inositol; Dihydrostreptomycin 6-phosphate; 1-Amino-1-deoxy-scyllo-inositol 4-phosphate; 1-Guanidino-1-deoxy-scyllo-inositol 4-phosphate; 1D-1-Guanidino-3-amino-1,3-dideoxy-scyllo-inositol; dTDP-L-rhamnose; dTDP-L-dihydrostreptose; 1D-myo-Inositol 3-phosphate; 1-Guanidino-1-deoxy-scyllo-inositol; 1D-1-Guanidino-1-deoxy-3-dehydro-scyllo-inositol; O-(1->4)-alpha-L-Dihydrostreptosyl-streptidine 6-phosphate; NDP-N-methyl-L-glucosamine; N1-Amidinostreptamine 6-phosphate; dTDP-4-oxo-6-deoxy-D-glucose

## Modules complete in this genome
dTDP-L-Rha biosynthesis, Glc-1P => dTDP-L-Rha (M00793)

## Related pathways
Polyketide sugar unit biosynthesis
